AGORA 1.03 Enterobacter cancerogenus ATCC 35316: Pentose and glucuronate interconversions
Organism: Enterobacter cancerogenus ATCC 35316
15 reactions and 15 genes.

- D-ribulose 5-phosphate(2-) <=> D-Arabinose 5-phosphate in the cytosol. arabinose-5-phosphate isomerase (EC 5.3.1.13), encoded by 500639.8.peg.3797.
- D-Altronate => 2-Dehydro-3-deoxy-D-gluconate + H2O in the cytosol. altronate hydrolase (EC 4.2.1.7), encoded by 500639.8.peg.3707.
- 2-Dehydro-3-deoxy-D-gluconate + ATP => 2-Dehydro-3-deoxy-D-gluconate 6-phosphate + ADP + H+ in the cytosol. 2-dehydro-3-deoxygluconokinase (EC 2.7.1.178, 2.7.1.45), encoded by 500639.8.peg.3131.
- L-arabinose <=> L-Ribulose in the cytosol. L-arabinose isomerase (EC 5.3.1.4, 5.3.1.5), encoded by 500639.8.peg.471.
- D-glucuronate <=> D-Fructuronate in the cytosol. glucuronate isomerase (D-glucuronate) (EC 5.3.1.12), encoded by 500639.8.peg.3708.
- D-Mannonate + NAD+ <=> D-Fructuronate + H+ + NADH in the cytosol. Mannonate oxidoreductase (EC 1.1.1.57), encoded by 500639.8.peg.41.
- D-Galacturonate <=> D-Tagaturonate in the cytosol. glucuronate isomerase (D-galacturonate) (EC 5.3.1.12), encoded by 500639.8.peg.3708.
- D-Altronate + NAD+ <=> H+ + NADH + D-Tagaturonate in the cytosol. tagaturonate reductase (EC 1.1.1.58), encoded by 500639.8.peg.1332.
- 3-keto-L-gulonate-6-phosphate + H+ => CO2 + L-Xylulose 5-phosphate in the cytosol. 3-keto-L-gulonate 6-phosphate decarboxylase (EC 4.1.1.85), encoded by 500639.8.peg.3955.
- L-Ribulose 5-phosphate <=> L-Xylulose 5-phosphate in the cytosol. L-ribulose-5-phosphate 3-epimerase, encoded by 500639.8.peg.3010.
- D-Mannonate => 2-Dehydro-3-deoxy-D-gluconate + H2O in the cytosol. D-mannonate hydrolyase (EC 4.2.1.8), encoded by 500639.8.peg.40.
- L-Ribulose 5-phosphate <=> D-xylulose 5-phosphate(2-) in the cytosol. L-ribulose-phosphate 4-epimerase (EC 5.1.3.4), encoded by 500639.8.peg.472.
- ATP + L-xylulose <=> ADP + H+ + L-Xylulose 1-phosphate in the cytosol. Rhamnulokinase, encoded by 500639.8.peg.4083.
- H2O + 2 NAD+ + UDPglucose <=> 3 H+ + 2 NADH + UDP-D-glucuronate in the cytosol. UDPglucoseNAD+ oxidoreductase, encoded by 500639.8.peg.1954 or 500639.8.peg.4152.
- aldehydo-D-xylose <=> D-xylulose in the cytosol. xylose isomerase (EC 5.3.1.5), encoded by 500639.8.peg.2730.

Genes: 500639.8.peg.3797, 500639.8.peg.3707, 500639.8.peg.471, 500639.8.peg.3131, 500639.8.peg.3708, 500639.8.peg.3955, 500639.8.peg.41, 500639.8.peg.40, 500639.8.peg.3010, 500639.8.peg.472, 500639.8.peg.4083, 500639.8.peg.1332, 500639.8.peg.1954, 500639.8.peg.4152, 500639.8.peg.2730